One subsystem of GCF_000203855.3_ASM20385v3_genomic (zimmmermann-kogadeeva-group/GEMsembler), a genome-scale metabolic model of an organism or community that the file does not name: 4 reactions and 2 genes.

1. ATP:sulfate adenylyltransferase, EC 2.7.7.4
   ATP + Sulfate <-> PPi + APS  (cytosol)
   Genes: NC_004567.2_1262589_1263704

2. ATP:adenylylsulfate 3'-phosphotransferase, EC 2.7.1.25
   ATP + APS -> H+ + ADP + 3-phosphoadenylylsulfate  (cytosol)
   Genes: NC_004567.2_1263728_1264306

3. ATP:selenate adenylyltransferase, EC 2.7.7.4
   ATP + Selenate -> PPi + H+ + Adenylylselenate  (cytosol)
   Genes: NC_004567.2_1262589_1263704

4. ATP:adenylylsulfate 3'-phosphotransferase, EC 2.7.1.25
   ATP + Adenylylselenate -> H+ + ADP + 3'-Phosphoadenylylselenate  (cytosol)
   Genes: NC_004567.2_1263728_1264306

Subsystem: PWY1ZNC-1